Cardiolipin Biosynthesis CL(18:4(6Z,9Z,12Z,15Z)/22:6(4Z,7Z,10Z,13Z,16Z,19Z)/18:4(6Z,9Z,12Z,15Z)/16:1(9Z)) (SMP0343044)

Organism: Mus musculus
Category: Metabolite Pathway / Metabolic

Description:
Cardiolipin (CL) is an important component of the inner mitochondrial membrane where it constitutes about 20% of the total lipid composition. It is essential for the optimal function of numerous enzymes that are involved in mitochondrial energy metabolism (Wikipedia). Cardiolipin biosynthesis occurs mainly in the mitochondria, but there also exists an alternative synthesis route for CDP-diacylglycerol that takes place in the endoplasmic reticulum. This second route may supplement this pathway. All membrane-localized enzymes are coloured dark green in the image. First, dihydroxyacetone phosphate (or glycerone phosphate) from glycolysis is used by the cytosolic enzyme glycerol-3-phosphate dehydrogenase [NAD(+)] to synthesize sn-glycerol 3-phosphate. Second, the mitochondrial outer membrane enzyme glycerol-3-phosphate acyltransferase esterifies an acyl-group to the sn-1 position of sn-glycerol 3-phosphate to form 1-acyl-sn-glycerol 3-phosphate (lysophosphatidic acid or LPA). Third, the enzyme 1-acyl-sn-glycerol-3-phosphate acyltransferase converts LPA into phosphatidic acid (PA or 1,2-diacyl-sn-glycerol 3-phosphate) by esterifying an acyl-group to the sn-2 position of the glycerol backbone. PA is then transferred to the inner mitochondrial membrane to continue cardiolipin synthesis. Fourth, magnesium-dependent phosphatidate cytidylyltransferase catalyzes the conversion of PA into CDP-diacylglycerol. Fifth, CDP-diacylglycerol--glycerol-3-phosphate 3-phosphatidyltransferase synthesizes phosphatidylglycerophosphate (PGP). Sixth, phosphatidylglycerophosphatase and protein-tyrosine phosphatase dephosphorylates PGP to form phosphatidylglycerol (PG). Last, cardiolipin synthase catalyzes the synthesis of cardiolipin by transferring a phosphatidyl group from a second CDP-diacylglycerol to PG. It requires a divalent metal cation cofactor.

References:
PMID 3027100, PMID 3755721, PMID 3015943, PMID 1721057, PMID 16682971, PMID 16141072